iMK1208_HW_corrected (Streptomyces_coelicolor-GEM): Transport, Membrane
Organism: Streptomyces coelicolor A3(2)
167 reactions and 172 genes.

reaction | equation | compartment | EC | gene rule | PMID
14GLUCANabc: 1,4-alpha-D-glucan transport via ABC system | H2O [cytoplasm] + ATP [cytoplasm] + 1,4-alpha-D-glucan [extracellular] -> H+ [cytoplasm] + ADP [cytoplasm] + Phosphate [cytoplasm] + 1,4-alpha-D-glucan [cytoplasm] | several | - | SCO2229 and SCO2230 and SCO2231 and SCO4240 | -
5DGLCNt2r: 5-Dehydro-D-gluconate transport via proton symport, reversible | H+ [extracellular] + 5-Dehydro-D-gluconate [extracellular] <-> H+ [cytoplasm] + 5-Dehydro-D-gluconate [cytoplasm] | several | - | SCO1680 or SCO4991 | -
5MTRt: 5-Methylthio-D-ribose transport via proton symport | H+ [cytoplasm] + 5-Methylthio-D-ribose [cytoplasm] -> H+ [extracellular] + 5-Methylthio-D-ribose [extracellular] | several | - | - | -
ABTabc: D-arabinitol transport via ABC system | H2O [cytoplasm] + ATP [cytoplasm] + D-Arabinitol [extracellular] -> H+ [cytoplasm] + D-Arabinitol [cytoplasm] + ADP [cytoplasm] + Phosphate [cytoplasm] | several | - | SCO1899 and SCO1900 and SCO1898 and SCO4240 | -
ABUTt2: 4-aminobutyrate transport in via proton symport | H+ [extracellular] + 4-Aminobutanoate [extracellular] -> H+ [cytoplasm] + 4-Aminobutanoate [cytoplasm] | several | - | SCO2628 or SCO2631 | -
ACALDt: acetaldehyde reversible transport | Acetaldehyde [extracellular] <-> Acetaldehyde [cytoplasm] | several | - | none (spontaneous) | -
ACGApts: N-Acetyl-D-glucosamine transport via PEP:Pyr PTS | Phosphoenolpyruvate [cytoplasm] + N-Acetyl-D-glucosamine [extracellular] -> Pyruvate [cytoplasm] + N-Acetyl-D-glucosamine 6-phosphate [cytoplasm] | several | - | SCO2905 and SCO2906 and SCO2907 and SCO1391 and SCO5841 | -
PYRt2r: pyruvate reversible transport via proton symport | H+ [extracellular] + Pyruvate [extracellular] <-> H+ [cytoplasm] + Pyruvate [cytoplasm] | several | - | - | -
ACSERt: O-Acetyl-L-serine transport via facilitated transport | O-Acetyl-L-serine [cytoplasm] <-> O-Acetyl-L-serine [extracellular] | several | - | SCO2756 | -
ACt4: Na+/Acetate symport | Acetate [extracellular] + Sodium [extracellular] -> Acetate [cytoplasm] + Sodium [cytoplasm] | several | - | SCO1822 | -
ACTt: actinorhodin transport via facilitated transport | 2 NAD+ [cytoplasm] + Actinorhodin [cytoplasm] -> 2 NADH [cytoplasm] + gamma-actinorhodin [extracellular] | several | - | SCO5083 and SCO5084 | -
ADEt2r: adenine transport via proton symport (reversible) | H+ [extracellular] + Adenine [extracellular] <-> H+ [cytoplasm] + Adenine [cytoplasm] | several | - | SCO6212 or SCO6214 or SCO4334 or SCO6173 | -
ADNt2r: adenosine transport in via proton symport, reversible | H+ [extracellular] + Adenosine [extracellular] <-> H+ [cytoplasm] + Adenosine [cytoplasm] | several | - | - | -
AKGt2r: 2-oxoglutarate reversible transport via symport | H+ [extracellular] + 2-Oxoglutarate [extracellular] <-> H+ [cytoplasm] + 2-Oxoglutarate [cytoplasm] | several | - | SCO6690 | -
ALAabc: L-alanine transport via ABC system | H2O [cytoplasm] + ATP [cytoplasm] + L-Alanine [extracellular] -> H+ [cytoplasm] + L-Alanine [cytoplasm] + ADP [cytoplasm] + Phosphate [cytoplasm] | several | - | (SCO0709 and SCO0710 and SCO0707 and SCO0708 and SCO0706) or (SCO2011 and SCO2012 and SCO2009 and SCO2010 and SCO2008) or (SCO7181 and SCO7182 and SCO7183 and SCO7184 and SCO7185) | -
ALAt2r: L-alanine reversible transport via proton symport | H+ [extracellular] + L-Alanine [extracellular] <-> H+ [cytoplasm] + L-Alanine [cytoplasm] | several | - | SCO2914 | -
ALAALAabc: D-alanyl-D-alanine (DalaDala) transport via ABC system | H2O [cytoplasm] + ATP [cytoplasm] + D-Alanyl-D-alanine [extracellular] -> H+ [cytoplasm] + ADP [cytoplasm] + Phosphate [cytoplasm] + D-Alanyl-D-alanine [cytoplasm] | several | - | (SCO5115 and SCO5112 and SCO5114 and SCO5110 and SCO5113) or (SCO5120 and SCO5121 and SCO5118 and SCO5119 and SCO5117) or (SCO5712 and SCO5713 and SCO5714 and SCO5716) | -
ALAt4: L-alanine transport in via sodium symport | L-Alanine [extracellular] + Sodium [extracellular] -> L-Alanine [cytoplasm] + Sodium [cytoplasm] | several | - | SCO7197 | -
ALLTNt2r: allantoin transport in via proton symport | H+ [extracellular] + Allantoin [extracellular] <-> H+ [cytoplasm] + Allantoin [cytoplasm] | several | - | SCO6417 or SCO7500 | -
ARBabc: L-arabinose transport via ABC system | H2O [cytoplasm] + ATP [cytoplasm] + L-Arabinose [extracellular] -> H+ [cytoplasm] + L-Arabinose [cytoplasm] + ADP [cytoplasm] + Phosphate [cytoplasm] | several | 3.6.3.17 | SCO6567 and SCO6568 and SCO6569 | -
ASNt2r: L-asparagine reversible transport via proton symport | H+ [extracellular] + L-Asparagine [extracellular] <-> H+ [cytoplasm] + L-Asparagine [cytoplasm] | several | - | SCO6734 | -
ASO3t8: arsenite efflux via ATP hydrolysis | H2O [cytoplasm] + ATP [cytoplasm] + arsenite [cytoplasm] -> H+ [cytoplasm] + ADP [cytoplasm] + Phosphate [cytoplasm] + arsenite [extracellular] | several | - | SCO7367 or SCO3577 or SCO3578 | -
ASPabc: L-aspartate transport via ABC system | H2O [cytoplasm] + ATP [cytoplasm] + L-Aspartate [extracellular] -> H+ [cytoplasm] + L-Aspartate [cytoplasm] + ADP [cytoplasm] + Phosphate [cytoplasm] | several | 3.6.3.21 | SCO5777 and SCO5774 and SCO5775 and SCO5776 | -
ASPt2: L-aspartate transport in via proton symport | H+ [extracellular] + L-Aspartate [extracellular] -> H+ [cytoplasm] + L-Aspartate [cytoplasm] | several | - | SCO4498 | -
ASPt2_2: Aspartate transport via proton symport (2 H) | 2 H+ [extracellular] + L-Aspartate [extracellular] -> 2 H+ [cytoplasm] + L-Aspartate [cytoplasm] | several | - | SCO5436 | -
BALAt2: beta-alanine transport in via proton symport | H+ [extracellular] + beta-Alanine [extracellular] -> H+ [cytoplasm] + beta-Alanine [cytoplasm] | several | - | SCO2914 | -
BHBt: (R)-3-Hydroxybutanoate transport via proton symport | H+ [extracellular] + (R)-3-Hydroxybutanoate [extracellular] <-> H+ [cytoplasm] + (R)-3-Hydroxybutanoate [cytoplasm] | several | - | - | -
BTNt2i: Biotin transport via proton symport | H+ [extracellular] + Biotin [extracellular] -> H+ [cytoplasm] + Biotin [cytoplasm] | several | - | - | -
CBIuabc: Cobinamide transport via ABC system (uptake) | H2O [cytoplasm] + ATP [cytoplasm] + Cobinamide [extracellular] -> H+ [cytoplasm] + ADP [cytoplasm] + Phosphate [cytoplasm] + Cobinamide [cytoplasm] | several | - | - | -
CBL1abc: Cob(1)alamin transport via ABC system | H2O [cytoplasm] + ATP [cytoplasm] + Cob(I)alamin [extracellular] -> H+ [cytoplasm] + ADP [cytoplasm] + Phosphate [cytoplasm] + Cob(I)alamin [cytoplasm] | several | 3.6.3.33 | - | -
CDAabc: calcium-dependent antibiotics 2b transport via ABC system | H2O [cytoplasm] + ATP [cytoplasm] + calcium-dependent antibiotics 2b [cytoplasm] -> H+ [cytoplasm] + ADP [cytoplasm] + Phosphate [cytoplasm] + calcium-dependent antibiotics 2b [extracellular] | several | - | (SCO3223 and SCO3224) or SCO3235 | -
CELBabc: cellobiose transport via ABC system | H2O [cytoplasm] + ATP [cytoplasm] + Cellobiose [extracellular] -> H+ [cytoplasm] + Cellobiose [cytoplasm] + ADP [cytoplasm] + Phosphate [cytoplasm] | several | - | (SCO2796 and SCO2797 and SCO2795 and SCO4240) or (SCO7556 and SCO7557 and SCO7555 and SCO4240) | -
CHLabc: choline transport via ABC system | H2O [cytoplasm] + ATP [cytoplasm] + Choline [extracellular] -> H+ [cytoplasm] + ADP [cytoplasm] + Phosphate [cytoplasm] + Choline [cytoplasm] | several | - | (SCO2931 and SCO2930 and SCO2932 and SCO2933) or (SCO6062 and SCO6063 and SCO6064 and SCO6065) | -
CHLt2: choline transport via proton symport | H+ [extracellular] + Choline [extracellular] -> H+ [cytoplasm] + Choline [cytoplasm] | several | - | SCO6739 | -
CHTBSabc: chitobiose transport via ABC system | H2O [cytoplasm] + ATP [cytoplasm] + N,N'-diacetylchitobiose [extracellular] -> H+ [cytoplasm] + N,N'-diacetylchitobiose [cytoplasm] + ADP [cytoplasm] + Phosphate [cytoplasm] | several | - | (SCO5232 and SCO5233 and SCO5234 and SCO4240) or (SCO6005 and SCO6006 and SCO6007 and SCO4240) | -
CO2t: CO2 transporter via diffusion | CO2 [extracellular] <-> CO2 [cytoplasm] | several | - | none (spontaneous) | -
CSNt2: cytosine transport in via proton symport | H+ [extracellular] + Cytosine [extracellular] -> H+ [cytoplasm] + Cytosine [cytoplasm] | several | - | SCO0572 | -
CSNt2r: cytosine transport in via proton symport, reversible | H+ [extracellular] + Cytosine [extracellular] <-> H+ [cytoplasm] + Cytosine [cytoplasm] | several | - | SCO5524 or SCO5579 | -
CYTDt2r: cytidine transport in via proton symport, reversible | H+ [extracellular] + Cytidine [extracellular] <-> H+ [cytoplasm] + Cytidine [cytoplasm] | several | - | - | -
DADNt2: deoxyadenosine transport in via proton symport | H+ [extracellular] + Deoxyadenosine [extracellular] -> H+ [cytoplasm] + Deoxyadenosine [cytoplasm] | several | - | - | -
DALAt2: D-alanine transport in via proton symport | H+ [extracellular] + D-Alanine [extracellular] -> H+ [cytoplasm] + D-Alanine [cytoplasm] | several | - | SCO2914 | -
DAPabc: M-diaminopimelic acid ABC transport | H2O [cytoplasm] + ATP [cytoplasm] + meso-2,6-Diaminoheptanedioate [extracellular] -> H+ [cytoplasm] + ADP [cytoplasm] + Phosphate [cytoplasm] + meso-2,6-Diaminoheptanedioate [cytoplasm] | several | - | - | -
DCYTt2: deoxycytidine transport in via proton symport | H+ [extracellular] + Deoxycytidine [extracellular] -> H+ [cytoplasm] + Deoxycytidine [cytoplasm] | several | - | - | -
DDGLCNt2r: 2-dehydro-3-deoxy-D-gluconate transport via proton symport, reversible | H+ [extracellular] + 2-Dehydro-3-deoxy-D-gluconate [extracellular] <-> H+ [cytoplasm] + 2-Dehydro-3-deoxy-D-gluconate [cytoplasm] | several | - | - | -
DGSNt2: deoxyguanosine transport in via proton symport | H+ [extracellular] + Deoxyguanosine [extracellular] -> H+ [cytoplasm] + Deoxyguanosine [cytoplasm] | several | - | - | -
DHAt: Dihydroxyacetone transport via facilitated diffusion | Dihydroxyacetone [extracellular] <-> Dihydroxyacetone [cytoplasm] | several | - | - | -
DINSt2: deoxyinosine transport in via proton symport | H+ [extracellular] + Deoxyinosine [extracellular] -> H+ [cytoplasm] + Deoxyinosine [cytoplasm] | several | - | - | -
D-LACt2: D-lactate transport via proton symport | H+ [extracellular] + D-Lactate [extracellular] <-> H+ [cytoplasm] + D-Lactate [cytoplasm] | several | - | SCO3029 | -
DRIBt: deoxyribose transport via diffusion | Deoxyribose [extracellular] <-> Deoxyribose [cytoplasm] | several | - | - | -
DURIt2: deoxyuridine transport in via proton symport | H+ [extracellular] + Deoxyuridine [extracellular] -> H+ [cytoplasm] + Deoxyuridine [cytoplasm] | several | - | - | -
EPMt2: epimelibiose transport in via symport | H+ [extracellular] + Epimelibiose [extracellular] -> H+ [cytoplasm] + Epimelibiose [cytoplasm] | several | - | - | -
ETHAt2: ethanolamine transport in via proton symport | H+ [extracellular] + Ethanolamine [extracellular] -> H+ [cytoplasm] + Ethanolamine [cytoplasm] | several | - | - | -
ETOHtr: ethanol reversible transport via diffusion | Ethanol [extracellular] <-> Ethanol [cytoplasm] | several | - | none (spontaneous) | -
FALDt: formaldehyde transport via diffusion | Formaldehyde [extracellular] <-> Formaldehyde [cytoplasm] | several | - | none (spontaneous) | -
FORti: formate transport via diffusion | Formate [cytoplasm] -> Formate [extracellular] | several | - | none (spontaneous) | -
FRUpts: D-fructose transport via PEP:Pyr PTS | Phosphoenolpyruvate [cytoplasm] + D-Fructose [extracellular] -> Pyruvate [cytoplasm] + D-Fructose 1-phosphate [cytoplasm] | several | - | SCO3196 and SCO1391 and SCO5841 | -
FUMt2_2: Fumarate transport via proton symport (2 H) | 2 H+ [extracellular] + Fumarate [extracellular] -> 2 H+ [cytoplasm] + Fumarate [cytoplasm] | several | - | SCO5436 | -
GALCTNt2: D-galactonate transport via proton symport | H+ [extracellular] + D-Galactonate [extracellular] -> H+ [cytoplasm] + D-Galactonate [cytoplasm] | several | - | SCO0313 | -
GALIt2: 1-alpha-D-Galactosyl-myo-inositol transport in via symport | H+ [extracellular] + 1-alpha-D-Galactosyl-myo-inositol [extracellular] -> H+ [cytoplasm] + 1-alpha-D-Galactosyl-myo-inositol [cytoplasm] | several | - | - | -
GALt4: galactose transport via sodium symport | D-Galactose [extracellular] + Sodium [extracellular] -> D-Galactose [cytoplasm] + Sodium [cytoplasm] | several | - | SCO3139 | -
GGLt2: galactosylglycerol transport in via symport | H+ [extracellular] + Galactosylglycerol [extracellular] -> H+ [cytoplasm] + Galactosylglycerol [cytoplasm] | several | - | - | -
GLCNt2r: D-gluconate transport via proton symport, reversible | H+ [extracellular] + D-Gluconate [extracellular] <-> H+ [cytoplasm] + D-Gluconate [cytoplasm] | several | - | SCO1680 or SCO4991 | -
GLCRt2r: D-glucarate transport via proton symport, reversible | H+ [extracellular] + D-Glucarate [extracellular] <-> H+ [cytoplasm] + D-Glucarate [cytoplasm] | several | - | SCO2541 | -
GLCt2: D-glucose transport in via proton symport | D-Glucose [extracellular] + H+ [extracellular] -> H+ [cytoplasm] + D-Glucose [cytoplasm] | several | - | SCO5578 or SCO7153 | -
GLNabc: L-glutamine transport via ABC system | H2O [cytoplasm] + ATP [cytoplasm] + L-Glutamine [extracellular] -> H+ [cytoplasm] + L-Glutamine [cytoplasm] + ADP [cytoplasm] + Phosphate [cytoplasm] | several | 3.6.3.21 | SCO5258 and SCO5259 and SCO5260 | -
GLUabc: L-glutamate transport via ABC system | H2O [cytoplasm] + ATP [cytoplasm] + L-Glutamate [extracellular] -> H+ [cytoplasm] + L-Glutamate [cytoplasm] + ADP [cytoplasm] + Phosphate [cytoplasm] | several | 3.6.3.21 | SCO5777 and SCO5774 and SCO5775 and SCO5776 | -
GLUt2r: L-glutamate transport via proton symport, reversible | H+ [extracellular] + L-Glutamate [extracellular] <-> H+ [cytoplasm] + L-Glutamate [cytoplasm] | several | - | SCO4498 | -
GLYALDt: Glyceraldehyde facilitated diffusion | D-Glyceraldehyde [extracellular] <-> D-Glyceraldehyde [cytoplasm] | several | - | SCO1659 or SCO4057 | -
GLYBabc: Glycine betaine transport via ABC system | H2O [cytoplasm] + ATP [cytoplasm] + Glycine betaine [extracellular] -> H+ [cytoplasm] + ADP [cytoplasm] + Phosphate [cytoplasm] + Glycine betaine [cytoplasm] | several | - | (SCO2931 and SCO2930 and SCO2932 and SCO2933) or (SCO6062 and SCO6063 and SCO6064 and SCO6065) | -
GLYBt2: Glycine betaine transport via proton symport | H+ [extracellular] + Glycine betaine [extracellular] -> H+ [cytoplasm] + Glycine betaine [cytoplasm] | several | - | SCO1225 or SCO2336 or SCO7395 | -
GLYCAt2r: D-glycerate transport via proton symport, reversible | H+ [extracellular] + (R)-Glycerate [extracellular] <-> H+ [cytoplasm] + (R)-Glycerate [cytoplasm] | several | - | SCO2541 | -
GLYCLTt2i: glycolate transport via proton symport (irreversible) | H+ [extracellular] + Glycolate [extracellular] -> H+ [cytoplasm] + Glycolate [cytoplasm] | several | - | SCO3029 | -
GLYCLTt4: glycolate transport via sodium symport | Glycolate [extracellular] + Sodium [extracellular] -> Glycolate [cytoplasm] + Sodium [cytoplasm] | several | - | SCO1822 | -
GLYCt: glycerol transport via channel | Glycerol [cytoplasm] <-> Glycerol [extracellular] | several | - | SCO1659 or SCO4057 | -
GLYt2r: glycine reversible transport via proton symport | H+ [extracellular] + Glycine [extracellular] <-> H+ [cytoplasm] + Glycine [cytoplasm] | several | - | SCO2914 | -
GLYt4: glycine transport in via sodium symport | Glycine [extracellular] + Sodium [extracellular] -> Glycine [cytoplasm] + Sodium [cytoplasm] | several | - | SCO7197 | -
GSNt2: guanosine transport in via proton symport | H+ [extracellular] + Guanosine [extracellular] -> H+ [cytoplasm] + Guanosine [cytoplasm] | several | - | - | -
GUAt: Guanine transport via diffusion | Guanine [extracellular] <-> Guanine [cytoplasm] | several | - | - | -
GUAt2: guanine transport in via proton symport | H+ [extracellular] + Guanine [extracellular] -> H+ [cytoplasm] + Guanine [cytoplasm] | several | - | SCO6212 or SCO6214 | -
H2O2t: hydrogen peroxide transport via diffusion | Hydrogen peroxide [extracellular] <-> Hydrogen peroxide [cytoplasm] | several | - | none (spontaneous) | -
H2Ot: H2O transport via diffusion | H2O [extracellular] <-> H2O [cytoplasm] | several | - | none (spontaneous) | -
H2St1: h2s transport | Hydrogen sulfide [extracellular] <-> Hydrogen sulfide [cytoplasm] | several | - | none (spontaneous) | -
HISt2r: L-histidine reversible transport via proton symport | H+ [extracellular] + L-Histidine [extracellular] <-> H+ [cytoplasm] + L-Histidine [cytoplasm] | several | - | SCO2914 | -
HOMt2: L-homoserineserine efflux via proton symport | H+ [extracellular] + L-Homoserine [cytoplasm] -> H+ [cytoplasm] + L-Homoserine [extracellular] | several | - | SCO4374 or SCO3362 | -
IDONt2r: L-idonate transport via proton symport, reversible | H+ [extracellular] + L-Idonate [extracellular] <-> H+ [cytoplasm] + L-Idonate [cytoplasm] | several | 3.6.3 | SCO1680 or SCO4991 | -
ILEabc: L-isoleucine transport via ABC system | H2O [cytoplasm] + ATP [cytoplasm] + L-Isoleucine [extracellular] -> H+ [cytoplasm] + ADP [cytoplasm] + Phosphate [cytoplasm] + L-Isoleucine [cytoplasm] | several | - | (SCO0709 and SCO0710 and SCO0707 and SCO0708 and SCO0706) or (SCO2011 and SCO2012 and SCO2009 and SCO2010 and SCO2008) or (SCO7181 and SCO7182 and SCO7183 and SCO7184 and SCO7185) | -
INDOLEt2r: Indole transport via proton symport, reversible | H+ [extracellular] + Indole [extracellular] <-> H+ [cytoplasm] + Indole [cytoplasm] | several | - | - | -
INOSTt4: Na+/myo-inositol symporter | myo-Inositol [extracellular] + Sodium [extracellular] -> myo-Inositol [cytoplasm] + Sodium [cytoplasm] | several | - | SCO3139 | -
INSt2r: inosine transport in via proton symport, reversible | H+ [extracellular] + Inosine [extracellular] <-> H+ [cytoplasm] + Inosine [cytoplasm] | several | - | - | -
LALADGLUt: L-alanyl-D-glutamate transport in via proton symport | H+ [extracellular] + L-alanine-D-glutamate [extracellular] -> H+ [cytoplasm] + L-alanine-D-glutamate [cytoplasm] | several | - | SCO3064 | -
LCTSabc: Lactose transport via ABC system | H2O [cytoplasm] + ATP [cytoplasm] + Lactose [extracellular] -> H+ [cytoplasm] + ADP [cytoplasm] + Lactose [cytoplasm] + Phosphate [cytoplasm] | several | - | SCO7409 and SCO7410 and SCO7408 | -
LEUabc: L-leucine transport via ABC system | H2O [cytoplasm] + ATP [cytoplasm] + L-Leucine [extracellular] -> H+ [cytoplasm] + ADP [cytoplasm] + Phosphate [cytoplasm] + L-Leucine [cytoplasm] | several | - | (SCO0709 and SCO0710 and SCO0707 and SCO0708 and SCO0706) or (SCO2011 and SCO2012 and SCO2009 and SCO2010 and SCO2008) or (SCO7181 and SCO7182 and SCO7183 and SCO7184 and SCO7185) | -
LIPOt2: Lipoate transport via proton symport | H+ [extracellular] + Lipoate [extracellular] -> H+ [cytoplasm] + Lipoate [cytoplasm] | several | - | - | -
L-LACt2r: L-lactate reversible transport via proton symport | H+ [extracellular] + L-Lactate [extracellular] <-> H+ [cytoplasm] + L-Lactate [cytoplasm] | several | - | SCO3029 | -
LYXt2: L-Lyxose transport via proton symport | H+ [extracellular] + L-Lyxose [extracellular] -> H+ [cytoplasm] + L-Lyxose [cytoplasm] | several | - | - | -
MALTabc: maltose transport via ABC system | H2O [cytoplasm] + ATP [cytoplasm] + Maltose [extracellular] -> H+ [cytoplasm] + Maltose [cytoplasm] + ADP [cytoplasm] + Phosphate [cytoplasm] | several | 3.6.3.19 | SCO2229 and SCO2230 and SCO2231 and SCO4240 | -
MALTHXabc: maltohexaose transport via ABC system | H2O [cytoplasm] + ATP [cytoplasm] + Maltohexaose [extracellular] -> H+ [cytoplasm] + Maltohexaose [cytoplasm] + ADP [cytoplasm] + Phosphate [cytoplasm] | several | - | SCO2229 and SCO2230 and SCO2231 and SCO4240 | -
MALTPTabc: maltopentaose transport via ABC system | H2O [cytoplasm] + ATP [cytoplasm] + Maltopentaose [extracellular] -> H+ [cytoplasm] + Maltopentaose [cytoplasm] + ADP [cytoplasm] + Phosphate [cytoplasm] | several | - | SCO2229 and SCO2230 and SCO2231 and SCO4240 | -
MALTTRabc: Maltotriose transport via ABC system | H2O [cytoplasm] + ATP [cytoplasm] + Maltotriose [extracellular] -> H+ [cytoplasm] + Maltotriose [cytoplasm] + ADP [cytoplasm] + Phosphate [cytoplasm] | several | 3.6.3 | SCO2229 and SCO2230 and SCO2231 and SCO4240 | -
MALTTTRabc: maltotetraose transport via ABC system | H2O [cytoplasm] + ATP [cytoplasm] + Maltotetraose [extracellular] -> H+ [cytoplasm] + Maltotetraose [cytoplasm] + ADP [cytoplasm] + Phosphate [cytoplasm] | several | 3.6.3 | SCO2229 and SCO2230 and SCO2231 and SCO4240 | -
MANt2: D-mannose transport in via proton symport | H+ [extracellular] + D-Mannose [extracellular] -> H+ [cytoplasm] + D-Mannose [cytoplasm] | several | - | - | -
MELIBt2: melibiose transport in via symport | H+ [extracellular] + Melibiose [extracellular] -> H+ [cytoplasm] + Melibiose [cytoplasm] | several | - | - | -
MELTt2: melibiitol transport in via symport | H+ [extracellular] + Melibiitol [extracellular] -> H+ [cytoplasm] + Melibiitol [cytoplasm] | several | - | - | -
MEOHtr: Methanol reversible transport via diffusion | Methanol [extracellular] <-> Methanol [cytoplasm] | several | - | none (spontaneous) | -
METabc: L-methionine transport via ABC system | H2O [cytoplasm] + ATP [cytoplasm] + L-Methionine [extracellular] -> H+ [cytoplasm] + ADP [cytoplasm] + Phosphate [cytoplasm] + L-Methionine [cytoplasm] | several | - | SCO1559 and SCO1558 and SCO1557 | -
MNLabc: mannitol transport via ABC system | H2O [cytoplasm] + ATP [cytoplasm] + D-Mannitol [extracellular] -> H+ [cytoplasm] + ADP [cytoplasm] + Phosphate [cytoplasm] + D-Mannitol [cytoplasm] | several | - | SCO1899 and SCO1900 and SCO1898 and SCO4240 | -
MNt2: manganese (Mn+2) transport in via proton symport | H+ [extracellular] + Mn2+ [extracellular] -> H+ [cytoplasm] + Mn2+ [cytoplasm] | several | - | SCO4993 | -
N2Ot: nitrious oxide transport via diffusion | Nitrous oxide [extracellular] <-> Nitrous oxide [cytoplasm] | several | - | none (spontaneous) | -
NACt: Nicotinic acid uptake | Nicotinate [extracellular] -> Nicotinate [cytoplasm] | several | - | - | -
NMNPt: NMN permease | NMN [extracellular] -> NMN [cytoplasm] | several | - | SCO1442 | -
ORNabc: ornithine transport via ABC system | H2O [cytoplasm] + ATP [cytoplasm] + Ornithine [extracellular] -> H+ [cytoplasm] + ADP [cytoplasm] + Phosphate [cytoplasm] + Ornithine [cytoplasm] | several | 3.6.3.21 | SCO2831 and SCO2829 and SCO2830 and SCO2828 | -
OROTt2_2: Orotate transport via proton symport (2 H) | 2 H+ [extracellular] + Orotate [extracellular] -> 2 H+ [cytoplasm] + Orotate [cytoplasm] | several | - | SCO5436 | -
PACALDt2r: phenylacetaldehyde reversible transport via proton symport | H+ [extracellular] + Phenylacetaldehyde [extracellular] <-> H+ [cytoplasm] + Phenylacetaldehyde [cytoplasm] | several | - | - | -
PHEt2r: L-phenylalanine reversible transport via proton symport | H+ [extracellular] + L-Phenylalanine [extracellular] <-> H+ [cytoplasm] + L-Phenylalanine [cytoplasm] | several | - | SCO2914 | -
PNTOt4: Pantothenate sodium symporter | Sodium [extracellular] + (R)-Pantothenate [extracellular] -> (R)-Pantothenate [cytoplasm] + Sodium [cytoplasm] | several | - | SCO5229 | -
PPAt4: Na+/Propionate symporter | Sodium [extracellular] + Propionate (n-C3:0) [extracellular] -> Propionate (n-C3:0) [cytoplasm] + Sodium [cytoplasm] | several | - | SCO5229 | -
PROabc: L-proline transport via ABC system | H2O [cytoplasm] + ATP [cytoplasm] + L-Proline [extracellular] -> H+ [cytoplasm] + ADP [cytoplasm] + Phosphate [cytoplasm] + L-Proline [cytoplasm] | several | - | (SCO4830 and SCO4831 and SCO4832) or (SCO1621 and SCO1620) | -
PROt2r: L-proline reversible transport via proton symport | H+ [extracellular] + L-Proline [extracellular] <-> H+ [cytoplasm] + L-Proline [cytoplasm] | several | - | SCO1225 or SCO2336 or SCO7395 | -
PROt4: Na+/Proline-L symporter | Sodium [extracellular] + L-Proline [extracellular] -> L-Proline [cytoplasm] + Sodium [cytoplasm] | several | - | SCO5229 | -
PTRCabc: putrescine transport via ABC system | H2O [cytoplasm] + ATP [cytoplasm] + Putrescine [extracellular] -> H+ [cytoplasm] + ADP [cytoplasm] + Phosphate [cytoplasm] + Putrescine [cytoplasm] | several | 3.6.3.31 | SCO5668 and SCO5669 and SCO5670 and SCO5658 and SCO5667 | -
PTRCt2: putrescine transport in via proton symport | H+ [extracellular] + Putrescine [extracellular] -> H+ [cytoplasm] + Putrescine [cytoplasm] | several | - | SCO5057 | -
PYDAMt: pyridoxamine import | Pyridoxamine [extracellular] -> Pyridoxamine [cytoplasm] | several | - | - | -
PYDXNt: pyridoxine import | Pyridoxine [extracellular] -> Pyridoxine [cytoplasm] | several | - | - | -
PYDXt: pyridoxal import | Pyridoxal [extracellular] -> Pyridoxal [cytoplasm] | several | - | - | -
RAFt2: raffinose transport in via symport | H+ [extracellular] + Raffinose [extracellular] -> H+ [cytoplasm] + Raffinose [cytoplasm] | several | - | - | -
RIBabc: D-ribose transport via ABC system | H2O [cytoplasm] + ATP [cytoplasm] + D-Ribose [extracellular] -> H+ [cytoplasm] + D-Ribose [cytoplasm] + ADP [cytoplasm] + Phosphate [cytoplasm] | several | 3.6.3.17 | (SCO2746 and SCO2747 and SCO2749) or (SCO6259 and SCO6258 and SCO6257) | -
RMNabc: L-rhamnose transport via ABC system | H2O [cytoplasm] + ATP [cytoplasm] + L-Rhamnose [extracellular] -> H+ [cytoplasm] + ADP [cytoplasm] + Phosphate [cytoplasm] + L-Rhamnose [cytoplasm] | several | - | SCO0809 and SCO0810 and SCO0808 and SCO0811 | -
SALCpts: salicin transport via PEP:Pyr PTS | Phosphoenolpyruvate [cytoplasm] + Salicin [extracellular] -> Pyruvate [cytoplasm] + Salicin 6-phosphate [cytoplasm] | several | - | - | -
SBTabc: D-sorbitol transport via ABC system | H2O [cytoplasm] + ATP [cytoplasm] + D-Sorbitol [extracellular] -> H+ [cytoplasm] + ADP [cytoplasm] + D-Sorbitol [cytoplasm] + Phosphate [cytoplasm] | several | - | SCO1899 and SCO1900 and SCO1898 and SCO4240 | -
SERt2r: L-serine reversible transport via proton symport | H+ [extracellular] + L-Serine [extracellular] <-> H+ [cytoplasm] + L-Serine [cytoplasm] | several | - | - | -
SKMt2: shikimate transport in via proton symport | H+ [extracellular] + Shikimate [extracellular] -> H+ [cytoplasm] + Shikimate [cytoplasm] | several | - | SCO1010 | -
TARTt2_3: D-tartrate transport via proton symport (3 H) | 3 H+ [extracellular] + D-tartrate [extracellular] -> 3 H+ [cytoplasm] + D-tartrate [cytoplasm] | several | - | - | -
TAURabc: taurine transport via ABC system | H2O [cytoplasm] + ATP [cytoplasm] + Taurine [extracellular] -> H+ [cytoplasm] + ADP [cytoplasm] + Phosphate [cytoplasm] + Taurine [cytoplasm] | several | 3.6.3.36 | SCO7544 and SCO7545 and SCO7546 | -
THMabc: thiamine transport via ABC system | H2O [cytoplasm] + ATP [cytoplasm] + Thiamin [extracellular] -> H+ [cytoplasm] + ADP [cytoplasm] + Phosphate [cytoplasm] + Thiamin [cytoplasm] | several | - | SCO5648 and SCO5647 and SCO5646 | -
THMDt2r: thymidine transport in via proton symport, reversible | H+ [extracellular] + Thymidine [extracellular] <-> H+ [cytoplasm] + Thymidine [cytoplasm] | several | - | - | -
THYMt3r: thymine transport out via proton antiport, reversible | H+ [extracellular] + Thymine [cytoplasm] <-> H+ [cytoplasm] + Thymine [extracellular] | several | - | - | -
TREabc: trehalose transport via ABC system | H2O [cytoplasm] + ATP [cytoplasm] + Trehalose [extracellular] -> H+ [cytoplasm] + ADP [cytoplasm] + Phosphate [cytoplasm] + Trehalose [cytoplasm] | several | - | (SCO1886 and SCO1887 and SCO1882) or (SCO6602 and SCO6603 and SCO6601) | -
TRPt2r: L-tryptophan reversible transport via proton symport | H+ [extracellular] + L-Tryptophan [extracellular] <-> H+ [cytoplasm] + L-Tryptophan [cytoplasm] | several | - | SCO2914 | -
TYRt2r: L-tyrosine reversible transport via proton symport | H+ [extracellular] + L-Tyrosine [extracellular] <-> H+ [cytoplasm] + L-Tyrosine [cytoplasm] | several | - | SCO2914 | -
URAt2r: uracil transport in via proton symport, reversible | H+ [extracellular] + Uracil [extracellular] <-> H+ [cytoplasm] + Uracil [cytoplasm] | several | - | SCO1450 | -
UREAt: Urea transport via facilitate diffusion | Urea [extracellular] <-> Urea [cytoplasm] | several | - | SCO1659 or SCO4057 | -
URIt2r: uridine transport in via proton symport, reversible | H+ [extracellular] + Uridine [extracellular] <-> H+ [cytoplasm] + Uridine [cytoplasm] | several | - | - | -
VALabc: L-valine transport via ABC system | H2O [cytoplasm] + ATP [cytoplasm] + L-Valine [extracellular] -> H+ [cytoplasm] + ADP [cytoplasm] + Phosphate [cytoplasm] + L-Valine [cytoplasm] | several | - | (SCO0709 and SCO0710 and SCO0707 and SCO0708 and SCO0706) or (SCO2011 and SCO2012 and SCO2009 and SCO2010 and SCO2008) or (SCO7181 and SCO7182 and SCO7183 and SCO7184 and SCO7185) | -
VANK: Vanillate/proton symport transport | H+ [extracellular] + Vanillate [extracellular] <-> H+ [cytoplasm] + Vanillate [cytoplasm] | several | - | - | -
XANt2: xanthine transport in via proton symport | H+ [extracellular] + Xanthine [extracellular] -> H+ [cytoplasm] + Xanthine [cytoplasm] | several | - | SCO6212 or SCO6214 | -
XTSNt2r: Xanthosine transport via proton symport | H+ [extracellular] + Xanthosine [extracellular] <-> H+ [cytoplasm] + Xanthosine [cytoplasm] | several | - | - | -
XYLabc: D-xylose transport via ABC system | H2O [cytoplasm] + ATP [cytoplasm] + D-Xylose [extracellular] -> H+ [cytoplasm] + ADP [cytoplasm] + Phosphate [cytoplasm] + D-Xylose [cytoplasm] | several | - | SCO6010 and SCO6011 and SCO6009 | -
XYLTabc: xylitol transport via ABC system | H2O [cytoplasm] + ATP [cytoplasm] + Xylitol [extracellular] -> H+ [cytoplasm] + ADP [cytoplasm] + Phosphate [cytoplasm] + Xylitol [cytoplasm] | several | - | SCO1899 and SCO1900 and SCO1898 and SCO4240 | -
ARGabc: L-arginine transport via ABC system | H2O [cytoplasm] + ATP [cytoplasm] + L-Arginine [extracellular] -> H+ [cytoplasm] + ADP [cytoplasm] + Phosphate [cytoplasm] + L-Arginine [cytoplasm] | several | 3.6.3.21 | SCO2831 and SCO2829 and SCO2830 and SCO2828 | -
ARGAGMt7: Arginine/agmatine antiport | Agmatine [cytoplasm] + L-Arginine [extracellular] <-> L-Arginine [cytoplasm] + Agmatine [extracellular] | several | - | SCO6528 | -
ARGt3: L-arginine transport out via proton antiport | H+ [extracellular] + L-Arginine [cytoplasm] -> H+ [cytoplasm] + L-Arginine [extracellular] | several | - | SCO7308 | -
CADVt: Lysine/Cadaverine antiporter | H+ [extracellular] + 1,5-Diaminopentane [cytoplasm] + L-Lysine [extracellular] -> H+ [cytoplasm] + L-Lysine [cytoplasm] + 1,5-Diaminopentane [extracellular] | several | - | - | -
LYSt3: L-lysine transport out via proton antiport | H+ [extracellular] + L-Lysine [cytoplasm] -> H+ [cytoplasm] + L-Lysine [extracellular] | several | - | SCO7308 | -
LYSabc: L-lysine transport via ABC system | H2O [cytoplasm] + ATP [cytoplasm] + L-Lysine [extracellular] -> H+ [cytoplasm] + ADP [cytoplasm] + Phosphate [cytoplasm] + L-Lysine [cytoplasm] | several | 3.6.3.21 | SCO2831 and SCO2829 and SCO2830 and SCO2828 | -
LYSt2: L-lysine transport in via proton symport | H+ [extracellular] + L-Lysine [extracellular] -> H+ [cytoplasm] + L-Lysine [cytoplasm] | several | - | SCO2914 | -
CITt3: citrate transport out via proton antiport | H+ [extracellular] + Citrate [cytoplasm] -> H+ [cytoplasm] + Citrate [extracellular] | several | - | - | -
CITt7: Citrate transport via succinate antiport | Succinate [cytoplasm] + Citrate [extracellular] -> Citrate [cytoplasm] + Succinate [extracellular] | several | - | SCO2144 | -
SUCCt2_2: succinate transport via proton symport (2 H) | 2 H+ [extracellular] + Succinate [extracellular] -> 2 H+ [cytoplasm] + Succinate [cytoplasm] | several | - | SCO5436 | -
CYSabc: L-cysteine uptake via ABC system | H2O [cytoplasm] + ATP [cytoplasm] + L-Cysteine [extracellular] -> H+ [cytoplasm] + ADP [cytoplasm] + Phosphate [cytoplasm] + L-Cysteine [cytoplasm] | several | 3.6.3.21 | SCO3947 | -
CYSabc2: L-cysteine export via ABC system | H2O [cytoplasm] + ATP [cytoplasm] + L-Cysteine [cytoplasm] -> H+ [cytoplasm] + ADP [cytoplasm] + Phosphate [cytoplasm] + L-Cysteine [extracellular] | several | - | SCO3947 | -
CYSt: L-cysteine export via facilitated transport | L-Cysteine [cytoplasm] -> L-Cysteine [extracellular] | several | - | SCO2756 | -
MALt2_2: Malate transport via proton symport (2 H) | 2 H+ [extracellular] + L-Malate [extracellular] -> 2 H+ [cytoplasm] + L-Malate [cytoplasm] | several | - | SCO5436 | -
MALt3: L-malate transport out via proton antiport | L-Malate [cytoplasm] + H+ [extracellular] -> H+ [cytoplasm] + L-Malate [extracellular] | several | - | - | -
SPMDabc: spermidine transport via ABC system | H2O [cytoplasm] + ATP [cytoplasm] + Spermidine [extracellular] -> H+ [cytoplasm] + ADP [cytoplasm] + Phosphate [cytoplasm] + Spermidine [cytoplasm] | several | 3.6.3.31 | SCO5668 and SCO5669 and SCO5670 and SCO5658 and SCO5667 | -
SPMDt3: spermidine transport out via proton antiport | H+ [extracellular] + Spermidine [cytoplasm] -> H+ [cytoplasm] + Spermidine [extracellular] | several | - | SCO1918 | -
THRabc: L-threonine transport via ABC system | H2O [cytoplasm] + ATP [cytoplasm] + L-Threonine [extracellular] -> H+ [cytoplasm] + ADP [cytoplasm] + Phosphate [cytoplasm] + L-Threonine [cytoplasm] | several | - | (SCO0709 and SCO0710 and SCO0707 and SCO0708 and SCO0706) or (SCO2011 and SCO2012 and SCO2009 and SCO2010 and SCO2008) or (SCO7181 and SCO7182 and SCO7183 and SCO7184 and SCO7185) | -
THRt2: L-threonine efflux transport via proton antiport | H+ [extracellular] + L-Threonine [cytoplasm] -> H+ [cytoplasm] + L-Threonine [extracellular] | several | - | SCO4374 or SCO3362 | -

Genes: SCO2229, SCO2230, SCO2231, SCO4240, SCO1680, SCO4991, SCO1899, SCO1900, SCO1898, SCO2628, SCO2631, SCO2905, SCO2906, SCO2907, SCO1391, SCO5841, SCO2756, SCO1822, SCO5083, SCO5084, SCO6212, SCO6214, SCO4334, SCO6173, SCO6690, SCO0709, SCO0710, SCO0707, SCO0708, SCO0706, SCO2011, SCO2012, SCO2009, SCO2010, SCO2008, SCO7181, SCO7182, SCO7183, SCO7184, SCO7185, SCO5115, SCO5112, SCO5114, SCO5110, SCO5113, SCO5120, SCO5121, SCO5118, SCO5119, SCO5117, SCO5712, SCO5713, SCO5714, SCO5716, SCO2914, SCO7197, SCO6417, SCO7500, SCO6567, SCO6568, SCO6569, SCO2831, SCO2829, SCO2830, SCO2828, SCO6528, SCO7308, SCO6734, SCO7367, SCO3577, SCO3578, SCO5777, SCO5774, SCO5775, SCO5776, SCO4498, SCO5436, SCO3223, SCO3224, SCO3235, SCO2796, SCO2797, SCO2795, SCO7556, SCO7557, SCO7555, SCO2931, SCO2930, SCO2932, SCO2933, SCO6062, SCO6063, SCO6064, SCO6065, SCO6739, SCO5232, SCO5233, SCO5234, SCO6005, SCO6006, SCO6007, SCO2144, SCO0572, SCO5524, SCO5579, SCO3947, SCO3029, SCO3196, SCO0313, SCO3139, SCO2541, SCO5578, SCO7153, SCO5258, SCO5259, SCO5260, SCO1659, SCO4057, SCO1225, SCO2336, SCO7395, SCO4374, SCO3362, SCO3064, SCO7409, SCO7410, SCO7408, SCO1559, SCO1558, SCO1557, SCO4993, SCO1442, SCO5229, SCO4830, SCO4831, SCO4832, SCO1621, SCO1620, SCO5668, SCO5669, SCO5670, SCO5658, SCO5667, SCO5057, SCO2746, SCO2747, SCO2749, SCO6259, SCO6258, SCO6257, SCO0809, SCO0810, SCO0808, SCO0811, SCO1010, SCO1918, SCO7544, SCO7545, SCO7546, SCO5648, SCO5647, SCO5646, SCO1886, SCO1887, SCO1882, SCO6602, SCO6603, SCO6601, SCO1450, SCO6010, SCO6011, SCO6009